soybeangeorge (diCenzo-Lab/011_2023_Soybean_FBA): spermidine hydroxycinnamic acid conjugates biosynthesis
Organism: an organism or community that the file does not name
5 reactions and 9 genes.
The model file names no subsystems; reactions are grouped by the subsystem or pathway that their identifiers have in BiGG, VMH, KEGG or MetaCyc, so a group may be only a fragment of its pathway.

- spermidine + 3 4-coumaryl-CoA => 3 H+ + 3 CoA + tricoumaroyl spermidine in the cytosol. R08983, encoded by GN7V-66642 or GN7V-41716 or GN7V-42649 or GN7V-43307 or GN7V-44464 or GN7V-46226 or GN7V-48885 or GN7V-52013 or GN7V-59679.
- spermidine + 3 caffeoyl-CoA => 3 H+ + 3 CoA + tricaffeoyl spermidine in the cytosol. RXN-11258, encoded by GN7V-66642 or GN7V-41716 or GN7V-42649 or GN7V-43307 or GN7V-44464 or GN7V-46226 or GN7V-48885 or GN7V-52013 or GN7V-59679.
- 3 S-adenosyl-L-methionine + tricaffeoyl spermidine => 3 H+ + 3 S-adenosyl-L-homocysteine + triferuloyl spermidine in the cytosol. RXN-11261, no gene assigned.
- spermidine + 3 feruloyl-CoA => 3 H+ + 3 CoA + triferuloyl spermidine in the cytosol. RXN-11259, encoded by GN7V-66642 or GN7V-41716 or GN7V-42649 or GN7V-43307 or GN7V-44464 or GN7V-46226 or GN7V-48885 or GN7V-52013 or GN7V-59679.
- S-adenosyl-L-methionine + trihydroxyferuloyl spermidine => H+ + S-adenosyl-L-homocysteine + dihydroxyferuloyl-sinapoyl spermidine in the cytosol. RXN-11263, no gene assigned.